Propanoate metabolism in an organism or community that the file does not name
Subsystem of 790 (emmaatlls/git_repository_emma), a genome-scale metabolic model of an organism or community that the file does not name. It holds 3 reactions and 5 genes.
The model file names no subsystems; reactions are grouped by the subsystem or pathway that their identifiers have in BiGG, VMH, KEGG or MetaCyc, so a group may be only a fragment of its pathway.

1. Acetoacetyl-CoA:acetate CoA-transferase, EC 6.2.1.16
   Acetoacetate + ATP + CoA => Acetoacetyl-CoA + AMP + Diphosphate  (cytosol)
   Genes: COMOFD_02818

2. (S)-Methylmalonate semialdehyde:NAD+ oxidoreductase (CoA-propanoylating), EC 1.2.1.27
   CoA + (S)-Methylmalonate semialdehyde + NAD+ => CO2 + NADH + Propanoyl-CoA  (cytosol)
   Genes: COMOFD_00014

3. Propionyl-CoA carboxylase, EC 6.4.1.3
   ATP + Bicarbonate + Propanoyl-CoA => ADP + H+ + (S)-Methylmalonyl-CoA + Phosphate  (cytosol)
   Genes: COMOFD_01857 or COMOFD_01869 or COMOFD_03783

Genes: COMOFD_02818, COMOFD_00014, COMOFD_01857, COMOFD_01869, COMOFD_03783